38289.55 (emmamglass/PATHGENN): Exchange and demand reactions
Organism: Corynebacterium jeikeium
48 reactions.

Boundary reactions, extracellular, both ways: Nitrate; Pyridoxol; Ca2+; Co2+; Nicotinamide; Cl-; Thiamin; Mn2+; Na+; Trithionate; Phosphate; L-Histidine; PAN; Citrulline; Deoxycytidine; Folate; L-Methionine; Mg; Thyminose; K+; L-Valine; L-Glutamate; BIOT; L-Proline; L-Leucine; L-Tyrosine; Adenosine; L-Phenylalanine; Riboflavin; Fe2+; L-Tryptophan; H2O; H+; Nitrite; Menaquinol 8; L-Alanine; L-Arginine; L-Asparagine; L-Aspartate; L-Cysteine; L-Glutamine; Glycine; L-Isoleucine; L-Lysine; L-Serine; L-Threonine; D-Glucose.

Boundary reactions, cytosol, leaves the system: Biomass.